Pathway: Inositol phosphate metabolism - Rhodococcus sp. PBTS 1
KEGG pathway rhu00562
Organism: Rhodococcus sp. PBTS 1 (Prokaryotes > Bacteria > Actinomycetota > Rhodococcus)
Derived from the reference map by orthology, which does not show that the pathway is active here.
Class: Metabolism > Carbohydrate metabolism

Reactions:
1D-myo-Inositol 3-phosphate => myo-Inositol. 1D-myo-Inositol 3-phosphate + H2O <=> myo-Inositol + Orthophosphate (R01187, EC 3.1.3.25). Catalysed by myo-inositol-1(or 4)-monophosphatase: impA (A3Q40_01918), suhB (A3Q40_01514).
Inositol 1-phosphate => myo-Inositol. Inositol 1-phosphate + H2O <=> myo-Inositol + Orthophosphate (R01185, EC 3.1.3.25). Catalysed by myo-inositol-1(or 4)-monophosphatase: impA, suhB.
myo-Inositol <=> 2,4,6/3,5-Pentahydroxycyclohexanone. myo-Inositol + NAD+ <=> 2,4,6/3,5-Pentahydroxycyclohexanone + NADH + H+ (R01183, EC 1.1.1.18). Catalysed by myo-inositol 2-dehydrogenase / D-chiro-inositol 1-dehydrogenase: iolG_1 (A3Q40_02115), iolX (A3Q40_02120), iolG_2 (A3Q40_02133).
2,4,6/3,5-Pentahydroxycyclohexanone <=> 3D-3,5/4-Trihydroxycyclohexane-1,2-dione. 2,4,6/3,5-Pentahydroxycyclohexanone <=> 3D-3,5/4-Trihydroxycyclohexane-1,2-dione + H2O (R02782, EC 4.2.1.44). Catalysed by inosose dehydratase: iolE_1 (A3Q40_02121), iolE_2 (A3Q40_02132).
3D-3,5/4-Trihydroxycyclohexane-1,2-dione => 5-Deoxy-D-glucuronate. 3D-3,5/4-Trihydroxycyclohexane-1,2-dione + H2O <=> 5-Deoxy-D-glucuronate (R08603, EC 3.7.1.22). Catalysed by 3D-(3,5/4)-trihydroxycyclohexane-1,2-dione acylhydrolase (decyclizing): iolD (A3Q40_02131).
5-Deoxy-D-glucuronate <=> 2-Deoxy-5-keto-D-gluconic acid (R08503, EC 5.3.1.30). Catalysed by 5-deoxy-glucuronate isomerase: iolB (A3Q40_02130).
2-Deoxy-5-keto-D-gluconic acid => 2-Deoxy-5-keto-D-gluconic acid 6-phosphate. 2-Deoxy-5-keto-D-gluconic acid + ATP <=> 2-Deoxy-5-keto-D-gluconic acid 6-phosphate + ADP (R05661, EC 2.7.1.92). Catalysed by 5-dehydro-2-deoxygluconokinase: iolC (A3Q40_02128).
3-Oxopropanoate => Acetyl-CoA. 3-Oxopropanoate + CoA + NAD+ <=> Acetyl-CoA + CO2 + NADH + H+ (R00705, EC 1.2.1.18, 1.2.1.27). Catalysed by malonate-semialdehyde dehydrogenase (acetylating) / methylmalonate-semialdehyde dehydrogenase: bauC_1 (A3Q40_00789), bauC_2 (A3Q40_02135).
3-Oxopropanoate => Acetyl-CoA. 3-Oxopropanoate + CoA + NADP+ <=> Acetyl-CoA + CO2 + NADPH + H+ (R00706, EC 1.2.1.18). Catalysed by malonate-semialdehyde dehydrogenase (acetylating) / methylmalonate-semialdehyde dehydrogenase: bauC_1, bauC_2.
Glycerone phosphate => D-Glyceraldehyde 3-phosphate. D-Glyceraldehyde 3-phosphate <=> Glycerone phosphate (R01015, EC 5.3.1.1). Catalysed by triosephosphate isomerase (TIM): tpiA (A3Q40_01640).
myo-Inositol 4-phosphate => myo-Inositol. myo-Inositol 4-phosphate + H2O <=> myo-Inositol + Orthophosphate (R01186, EC 3.1.3.25). Catalysed by myo-inositol-1(or 4)-monophosphatase: impA, suhB.
D-Glucose 6-phosphate <=> 1D-myo-Inositol 3-phosphate (R07324, EC 5.5.1.4). Catalysed by myo-inositol-1-phosphate synthase: ino1 (A3Q40_03815).
1D-chiro-Inositol <=> 1-Keto-D-chiro-inositol. 1D-chiro-Inositol + NAD+ <=> 1-Keto-D-chiro-inositol + NADH + H+ (R09951, EC 1.1.1.369). Catalysed by myo-inositol 2-dehydrogenase / D-chiro-inositol 1-dehydrogenase: iolG_1, iolX, iolG_2.
